Organism: Bos taurus
Category: Metabolite Pathway / Metabolic
Propagated by homology from SMP0034101

Reactions among these elements:
1. Dihydroxyacetone phosphate + NADH => Glycerol 3-phosphate + NAD; enzyme: Glycerol-3-phosphate dehydrogenase [NAD(+)], cytoplasmic (GPD1)
2. Eicosanoyl-CoA + Glycerol 3-phosphate => Coenzyme A + LysoPA(20:0/0:0); enzyme: Glycerol-3-phosphate acyltransferase (GNPAT)
3. LysoPA(20:0/0:0) + Isotridecanoyl-CoA => Coenzyme A + PA(20:0/i-13:0); enzyme: 1-Acyl-sn-glycerol-3-phosphate acyltransferase (AGPAT1)
4. PA(20:0/i-13:0) + Water => DG(20:0/i-13:0/0:0) + Phosphate; enzyme: Phosphatidate phosphatase
5. DG(20:0/i-13:0/0:0) + Tridecanoyl-CoA => TG(20:0/i-13:0/13:0) + Coenzyme A; enzyme: Diacylglycerol O-acyltransferase

Proteins:
Glycerol-3-phosphate dehydrogenase [NAD(+)], cytoplasmic (GPD1, Q5EA88)

Metabolites:
Coenzyme A; DG(20:0/i-13:0/0:0); Dihydroxyacetone phosphate; Eicosanoyl-CoA; Glycerol 3-phosphate; Hydrogen Ion; Isotridecanoyl-CoA; LysoPA(20:0/0:0); NAD; NADH; PA(20:0/i-13:0); Phosphate; TG(20:0/i-13:0/13:0); Tridecanoyl-CoA; Water

Summary:
A triglyceride (TG, triacylglycerol, TAG, or triacylglyceride) is an ester derived from glycerol and three fatty acids. Triglycerides are the main constituents of body fat in humans and other animals, as well as vegetable fat. They are also present in the blood to enable the bidirectional transference of adipose fat and blood glucose from the liver, and are a major component of human skin oils. (Wikipedia) De novo biosynthesis of triglycerides is also known as the phosphatidic acid pathway, and it is mainly associated with the liver and adipose tissue. All membrane-localized enzymes are coloured dark green in the image. First, dihydroxyacetone phosphate (or glycerone phosphate) from glycolysis is used by the cytosolic enzyme glycerol-3-phosphate dehydrogenase [NAD(+)] to synthesize sn-glycerol 3-phosphate. Second, the mitochondrial outer membrane enzyme glycerol-3-phosphate acyltransferase esterifies an acyl-group to the sn-1 position of sn-glycerol 3-phosphate to form 1-acyl-sn-glycerol 3-phosphate (lysophosphatidic acid or LPA). The next three steps are localized to the endoplasmic reticulum membrane. The enzyme 1-acyl-sn-glycerol-3-phosphate acyltransferase converts LPA into phosphatidic acid (1,2-diacyl-sn-glycerol 3-phosphate) by esterifying an acyl-group to the sn-2 position of the glycerol backbone. Next, magnesium-dependent phosphatidate phosphatase catalyzes the conversion of phosphatidic acid into diacylglycerol. Last, the enzyme diacylglycerol O-acyltransferase synthesizes triacylglycerol from diacylglycerol and a fatty acyl-CoA.

References:
PMID 16305752, PMID 16276094, PMID 11860120, PMID 19393038, PMID 11827942, PMID 12077321

Pathway: De Novo Triacylglycerol Biosynthesis TG(20:0/i-13:0/13:0) (SMP0159844)